iAalg (maureencarey/paradigm): Porphyrin and chlorophyll metabolism
Organism: an organism or community that the file does not name
3 reactions and 3 genes.
The model file names no subsystems; reactions are grouped by the subsystem or pathway that their identifiers have in BiGG, VMH, KEGG or MetaCyc, so a group may be only a fragment of its pathway.

1. Precorrin-6Y C5,15-methyltransferase (decarboxylating) (PC6YM), EC 2.1.1.132
   2 S-Adenosyl-L-methionine + Precorrin 6B -> 2 S-Adenosyl-L-homocysteine + CO2 + 2 H+ + Precorrin 8  (cytoplasm)
   Rhea 17478, 17480; KEGG R05149; MetaNetX MNXR109355

2. Fe(II):oxygen oxidoreductase Porphyrin and chlorophyll metabolism EC:1.16.3.1 (r0016)
   4 Fe2+ + 4 H+ + O2 -> 4 Iron (Fe3+) + 2 H2O  (extracellular)
   Genes: H312_00969 or H312_00970 or H312_03280
   Rhea 11150, 11436; KEGG R00078; MetaNetX MNXR99561

3. Heme O monooxygenase  mitochondrial (HEMEOMOmc)
   Heme O C49H56FeN4O5 + NADH + O2 -> H2O + Heme A C49H55FeN4O6 + NAD+  (cytoplasm)
   MetaNetX MNXR100595

Genes: H312_00969, H312_00970, H312_03280